CA (cumbof/muODE): pyrimidine deoxyribonucleotide phosphorylation
Organism: an organism or community that the file does not name
3 reactions and 1 gene.

1. ATP:UMP phosphotransferase, EC 2.7.4.22, 2.7.4.14
   H+ + ATP + UMP ⇌ ADP + UDP  (cytosol)
   Genes: AAVN02000011_1_55
   KEGG R00158; MetaNetX MNXR105118

2. ATP:CMP phosphotransferase, EC 2.7.4.22, 2.7.4.14
   H+ + ATP + CMP → ADP + CDP  (cytosol)
   Genes: AAVN02000011_1_55
   KEGG R00512; MetaNetX MNXR97047

3. ATP:dCMP phosphotransferase, EC 2.7.4.22, 2.7.4.14
   H+ + ATP + dCMP ⇌ ADP + dCDP  (cytosol)
   Genes: AAVN02000011_1_55
   KEGG R01665; MetaNetX MNXR97053